Inositol phosphate metabolism in Listeria monocytogenes serotype 1/2a str. 95-0093
Subsystem of 1196177.3 (emmamglass/PATHGENN), a genome-scale metabolic model of Listeria monocytogenes serotype 1/2a str. 95-0093. It holds 11 reactions and 15 genes.
The model file names no subsystems; reactions are grouped by the subsystem or pathway that their identifiers have in BiGG, VMH, KEGG or MetaCyc, so a group may be only a fragment of its pathway.
The model names genes by KEGG entries, such as lmn:LM5578_0418. These are probably homologs, not this organism's own genes.

reaction | equation | compartment | EC | gene rule | PMID
5-Deoxy-Glucuranate Isomerase | 5-Deoxy glucuronic acid ⇌ DKH | cytosol | 5.3.1.- | lmn:LM5578_0418 | -
Scyllo-Inositol:Nad+ Oxidoreductase | scyllo-Inositol + NAD ⇌ 2-Inosose + NADH + H+ | cytosol | 1.1.1.-, 1.1.1.370 | bkw:BkAM31D_22510 | -
scyllo-inositol:NADP+ oxidoreductase | NADP + scyllo-Inositol ⇌ NADPH + H+ + 2-Inosose | cytosol | 1.1.1.-, 1.1.1.371 | bco:Bcell_0482 or lmn:LM5578_2362 or liv:LIV_1702 or chit:FW415_06790 | -
2,4,6/3,5-Pentahydroxycyclohexanone hydro-lyase | 2-Inosose → DKDI + H2O | cytosol | 4.2.1.44 | eav:EH197_20120 or lha:LHA_0081 | -
2,4,6/3,5-pentahydroxycyclohexanone 2-isomerase | (2R,3R,4S,5S,6R)-2,3,4,5,6-pentahydroxycyclohexanone ⇌ 2-Inosose | cytosol | 5.3.99.-, 5.3.99.11 | bami:KSO_000740 | -
D-Chiro-Inositol:Nad+ Oxidoreductase | (+)-chiro-inositol + NAD ⇌ (2R,3R,4S,5S,6R)-2,3,4,5,6-pentahydroxycyclohexanone + NADH + H+ | cytosol | 1.1.1.18, 1.1.1.369 | rbz:B9057_15570 | -
3D-(3,5/4)-Trihydroxycyclohexane-1,2-Dione Acylhydrolase (Decyclizing) | H+ + 5-Deoxy glucuronic acid → DKDI + H2O | cytosol | 3.7.1.-, 3.7.1.22 | lmn:LM5578_0420 | -
1D-myo-Inositol 1-phosphate phosphohydrolase | Inositol 1-phosphate + H2O → Phosphate + L-Inositol | cytosol | 3.1.3.25 | eat:EAT1b_2794 or lmn:LM5578_1149 | -
1D-myo-Inositol 4-phosphate phosphohydrolase | Inositol 4-phosphate + H2O → Phosphate + L-Inositol | cytosol | 3.1.3.25 | eat:EAT1b_2794 or lmn:LM5578_1149 | -
ATP:5-dehydro-2-deoxy-D-gluconate 6-phosphotransferase | 5-Dehydro-2-deoxy-D-gluconate + ATP ⇌ DKHP + ADP + H+ | cytosol | 2.7.1.92 | lmn:LM5578_0419 | -
2-Deoxy-5-Keto-D-Gluconic Acid 6-Phosphate Dihydroxyacetone Phosphate-Lyase | DKHP ⇌ Glycerone-phosphate + 3-Oxopropanoate | cytosol | 4.1.2.29 | lmo:lmo2556 | -